Reactions with no subsystem in an organism or community that the file does not name (part 351 of 494)
Subsystem of ME_matrix_GlcAer_WT (opencobra/cobratoolbox), a genome-scale metabolic model of an organism or community that the file does not name. It holds 61636 reactions.

- 367 ATP C10H12N5O13P3 + 356 CTP C9H12N3O14P3 + 432 GTP C10H12N5O14P3 + 3 H2O + transcr_elo_TU00090_cplx + 308 UTP C9H11N2O15P3 -> GreA_mono_inact + GreB_mono_inact + Mfd_mono_inact + NusA_mono_inact + NusG_mono_inact + Rho_hexa_inact + RpoZ_mono_inact + TU00090_DNA_neu + 3 ADP C10H12N5O10P2 + b3774_mRNA + 3 H+ + hRNAP_inact + 3 Phosphate + 1460 Diphosphate. tscr_elo_term_TU00090_rho_dep, no gene assigned.
- b3774_mRNA -> b3774_mRNA_1. b3774_mRNA_CONV, no gene assigned.
- b3774_mRNA_1 + 14 fmet_tRNA_met + 14 H2O + 14 rib_30_ini + 14 rib_50 -> 14 IF1_inact + 14 IF2-GDP + 14 IF3_inact + 14 H+ + 14 Phosphate + rib_ini_b3774_14. tl_ini_b3774_14_rib, no gene assigned.
- b3774_mRNA_1 + fmet_tRNA_met + H2O + rib_30_ini + rib_50 -> IF1_inact + IF2-GDP + IF3_inact + H+ + Phosphate + rib_ini_b3774_1. tl_ini_b3774_1_rib, no gene assigned.
- b3774_mRNA_1 + 28 fmet_tRNA_met + 28 H2O + 28 rib_30_ini + 28 rib_50 -> 28 IF1_inact + 28 IF2-GDP + 28 IF3_inact + 28 H+ + 28 Phosphate + rib_ini_b3774_28. tl_ini_b3774_28_rib, no gene assigned.
- TU00092_DNA_neu -> TU00092_DNA_act. TU00092_DNA_act_bind, no gene assigned.
- RNAP_70 + TU00092_DNA_act + 6 ATP C10H12N5O13P3 + 2 CTP C9H12N3O14P3 + 5 GTP C10H12N5O14P3 + 3 UTP C9H11N2O15P3 -> RpoD_mono_inact + 15 Diphosphate + transcr_ini_TU00092_cplx. tscr_ini_TU00092, no gene assigned.
- GreA_mono + GreB_mono + Mfd_mono + NusA_mono + NusG_mono + Rho_hexa + RpoZ_mono + transcr_ini_TU00092_cplx <-> transcr_elo_TU00092_cplx. tscr_elo_TU00092_ini_rho_dep, no gene assigned.
- 115 ATP C10H12N5O13P3 + 117 CTP C9H12N3O14P3 + 152 GTP C10H12N5O14P3 + 3 H2O + transcr_elo_TU00092_cplx + 122 UTP C9H11N2O15P3 -> GreA_mono_inact + GreB_mono_inact + Mfd_mono_inact + NusA_mono_inact + NusG_mono_inact + Rho_hexa_inact + RpoZ_mono_inact + TU00092_DNA_neu + 3 ADP C10H12N5O10P2 + b0954_mRNA + 3 H+ + hRNAP_inact + 3 Phosphate + 503 Diphosphate. tscr_elo_term_TU00092_rho_dep, no gene assigned.
- b0954_mRNA -> b0954_mRNA_1. b0954_mRNA_CONV, no gene assigned.
- b0954_mRNA_1 + 10 fmet_tRNA_met + 10 H2O + 10 rib_30_ini + 10 rib_50 -> 10 IF1_inact + 10 IF2-GDP + 10 IF3_inact + 10 H+ + 10 Phosphate + rib_ini_b0954_10. tl_ini_b0954_10_rib, no gene assigned.
- b0954_mRNA_1 + fmet_tRNA_met + H2O + rib_30_ini + rib_50 -> IF1_inact + IF2-GDP + IF3_inact + H+ + Phosphate + rib_ini_b0954_1. tl_ini_b0954_1_rib, no gene assigned.
- b0954_mRNA_1 + 5 fmet_tRNA_met + 5 H2O + 5 rib_30_ini + 5 rib_50 -> 5 IF1_inact + 5 IF2-GDP + 5 IF3_inact + 5 H+ + 5 Phosphate + rib_ini_b0954_5. tl_ini_b0954_5_rib, no gene assigned.
- TU00093_DNA_neu -> TU00093_DNA_act. TU00093_DNA_act_bind, no gene assigned.
- RNAP_70 + TU00093_DNA_act + 7 ATP C10H12N5O13P3 + 5 CTP C9H12N3O14P3 + 2 GTP C10H12N5O14P3 + 2 UTP C9H11N2O15P3 -> RpoD_mono_inact + 15 Diphosphate + transcr_ini_TU00093_cplx. tscr_ini_TU00093, no gene assigned.
- GreA_mono + GreB_mono + Mfd_mono + NusA_mono + NusG_mono + Rho_hexa + RpoZ_mono + transcr_ini_TU00093_cplx <-> transcr_elo_TU00093_cplx. tscr_elo_TU00093_ini_rho_dep, no gene assigned.
- 222 ATP C10H12N5O13P3 + 294 CTP C9H12N3O14P3 + 360 GTP C10H12N5O14P3 + 3 H2O + transcr_elo_TU00093_cplx + 356 UTP C9H11N2O15P3 -> GreA_mono_inact + GreB_mono_inact + Mfd_mono_inact + NusA_mono_inact + NusG_mono_inact + Rho_hexa_inact + RpoZ_mono_inact + TU00093_DNA_neu + 3 ADP C10H12N5O10P2 + b3161_mRNA + 3 H+ + hRNAP_inact + 3 Phosphate + 1229 Diphosphate. tscr_elo_term_TU00093_rho_dep, no gene assigned.
- b3161_mRNA -> b3161_mRNA_1. b3161_mRNA_CONV, no gene assigned.
- b3161_mRNA_1 + 12 fmet_tRNA_met + 12 H2O + 12 rib_30_ini + 12 rib_50 -> 12 IF1_inact + 12 IF2-GDP + 12 IF3_inact + 12 H+ + 12 Phosphate + rib_ini_b3161_12. tl_ini_b3161_12_rib, no gene assigned.
- b3161_mRNA_1 + fmet_tRNA_met + H2O + rib_30_ini + rib_50 -> IF1_inact + IF2-GDP + IF3_inact + H+ + Phosphate + rib_ini_b3161_1. tl_ini_b3161_1_rib, no gene assigned.
- b3161_mRNA_1 + 24 fmet_tRNA_met + 24 H2O + 24 rib_30_ini + 24 rib_50 -> 24 IF1_inact + 24 IF2-GDP + 24 IF3_inact + 24 H+ + 24 Phosphate + rib_ini_b3161_24. tl_ini_b3161_24_rib, no gene assigned.
- TU00094_DNA_neu -> TU00094_DNA_act. TU00094_DNA_act_bind, no gene assigned.
- RNAP_70 + TU00094_DNA_act + 5 ATP C10H12N5O13P3 + 3 CTP C9H12N3O14P3 + 5 GTP C10H12N5O14P3 + 3 UTP C9H11N2O15P3 -> RpoD_mono_inact + 15 Diphosphate + transcr_ini_TU00094_cplx. tscr_ini_TU00094, no gene assigned.
- GreA_mono + GreB_mono + Mfd_mono + NusA_mono + NusG_mono + Rho_hexa + RpoZ_mono + transcr_ini_TU00094_cplx <-> transcr_elo_TU00094_cplx. tscr_elo_TU00094_ini_rho_dep, no gene assigned.
- 285 ATP C10H12N5O13P3 + 327 CTP C9H12N3O14P3 + 365 GTP C10H12N5O14P3 + 3 H2O + transcr_elo_TU00094_cplx + 309 UTP C9H11N2O15P3 -> GreA_mono_inact + GreB_mono_inact + Mfd_mono_inact + NusA_mono_inact + NusG_mono_inact + Rho_hexa_inact + RpoZ_mono_inact + TU00094_DNA_neu + 3 ADP C10H12N5O10P2 + b4177_mRNA + 3 H+ + hRNAP_inact + 3 Phosphate + 1283 Diphosphate. tscr_elo_term_TU00094_rho_dep, no gene assigned.
- b4177_mRNA -> b4177_mRNA_1. b4177_mRNA_CONV, no gene assigned.
- b4177_mRNA_1 + 12 fmet_tRNA_met + 12 H2O + 12 rib_30_ini + 12 rib_50 -> 12 IF1_inact + 12 IF2-GDP + 12 IF3_inact + 12 H+ + 12 Phosphate + rib_ini_b4177_12. tl_ini_b4177_12_rib, no gene assigned.
- b4177_mRNA_1 + fmet_tRNA_met + H2O + rib_30_ini + rib_50 -> IF1_inact + IF2-GDP + IF3_inact + H+ + Phosphate + rib_ini_b4177_1. tl_ini_b4177_1_rib, no gene assigned.
- b4177_mRNA_1 + 25 fmet_tRNA_met + 25 H2O + 25 rib_30_ini + 25 rib_50 -> 25 IF1_inact + 25 IF2-GDP + 25 IF3_inact + 25 H+ + 25 Phosphate + rib_ini_b4177_25. tl_ini_b4177_25_rib, no gene assigned.
- TU00098_DNA_neu -> TU00098_DNA_act. TU00098_DNA_act_bind, no gene assigned.
- TU00098_mRNA_cleav_cplx + 82 H2O -> RNase_III_dim_inact + 21 AMP C10H12N5O7P + b1900_mRNA + b1901_mRNA + b4460_mRNA + 15 CMP C9H12N3O8P + 26 GMP C10H12N5O8P + 82 H+ + 18 UMP C9H11N2O9P. TU00098_cleavage, no gene assigned.
- b1900_mRNA -> b1900_mRNA_1. b1900_mRNA_CONV, no gene assigned.
- b1900_mRNA_1 + 14 fmet_tRNA_met + 14 H2O + 14 rib_30_ini + 14 rib_50 -> 14 IF1_inact + 14 IF2-GDP + 14 IF3_inact + 14 H+ + 14 Phosphate + rib_ini_b1900_14. tl_ini_b1900_14_rib, no gene assigned.
- b1900_mRNA_1 + fmet_tRNA_met + H2O + rib_30_ini + rib_50 -> IF1_inact + IF2-GDP + IF3_inact + H+ + Phosphate + rib_ini_b1900_1. tl_ini_b1900_1_rib, no gene assigned.
- b1900_mRNA_1 + 29 fmet_tRNA_met + 29 H2O + 29 rib_30_ini + 29 rib_50 -> 29 IF1_inact + 29 IF2-GDP + 29 IF3_inact + 29 H+ + 29 Phosphate + rib_ini_b1900_29. tl_ini_b1900_29_rib, no gene assigned.
- b1901_mRNA -> b1901_mRNA_1. b1901_mRNA_CONV, no gene assigned.
- b1901_mRNA_1 + 19 fmet_tRNA_met + 19 H2O + 19 rib_30_ini + 19 rib_50 -> 19 IF1_inact + 19 IF2-GDP + 19 IF3_inact + 19 H+ + 19 Phosphate + rib_ini_b1901_19. tl_ini_b1901_19_rib, no gene assigned.
- b1901_mRNA_1 + fmet_tRNA_met + H2O + rib_30_ini + rib_50 -> IF1_inact + IF2-GDP + IF3_inact + H+ + Phosphate + rib_ini_b1901_1. tl_ini_b1901_1_rib, no gene assigned.
- b1901_mRNA_1 + 9 fmet_tRNA_met + 9 H2O + 9 rib_30_ini + 9 rib_50 -> 9 IF1_inact + 9 IF2-GDP + 9 IF3_inact + 9 H+ + 9 Phosphate + rib_ini_b1901_9. tl_ini_b1901_9_rib, no gene assigned.
- b4460_mRNA -> b4460_mRNA_1. b4460_mRNA_CONV, no gene assigned.
- b4460_mRNA_1 + 19 fmet_tRNA_met + 19 H2O + 19 rib_30_ini + 19 rib_50 -> 19 IF1_inact + 19 IF2-GDP + 19 IF3_inact + 19 H+ + 19 Phosphate + rib_ini_b4460_19. tl_ini_b4460_19_rib, no gene assigned.
- b4460_mRNA_1 + fmet_tRNA_met + H2O + rib_30_ini + rib_50 -> IF1_inact + IF2-GDP + IF3_inact + H+ + Phosphate + rib_ini_b4460_1. tl_ini_b4460_1_rib, no gene assigned.
- b4460_mRNA_1 + 9 fmet_tRNA_met + 9 H2O + 9 rib_30_ini + 9 rib_50 -> 9 IF1_inact + 9 IF2-GDP + 9 IF3_inact + 9 H+ + 9 Phosphate + rib_ini_b4460_9. tl_ini_b4460_9_rib, no gene assigned.
- RNase_III_dim + TU00098_mRNA <-> TU00098_mRNA_cleav_cplx. TU00098_cleavage_cplx, no gene assigned.
- TU00100_DNA_neu -> TU00100_DNA_act. TU00100_DNA_act_bind, no gene assigned.
- RNAP_70 + TU00100_DNA_act + 5 ATP C10H12N5O13P3 + CTP C9H12N3O14P3 + 4 GTP C10H12N5O14P3 + 6 UTP C9H11N2O15P3 -> RpoD_mono_inact + 15 Diphosphate + transcr_ini_TU00100_cplx. tscr_ini_TU00100, no gene assigned.
- GreA_mono + GreB_mono + Mfd_mono + NusA_mono + NusG_mono + Rho_hexa + RpoZ_mono + transcr_ini_TU00100_cplx <-> transcr_elo_TU00100_cplx. tscr_elo_TU00100_ini_rho_dep, no gene assigned.
- 530 ATP C10H12N5O13P3 + 700 CTP C9H12N3O14P3 + 747 GTP C10H12N5O14P3 + 3 H2O + transcr_elo_TU00100_cplx + 734 UTP C9H11N2O15P3 -> GreA_mono_inact + GreB_mono_inact + Mfd_mono_inact + NusA_mono_inact + NusG_mono_inact + Rho_hexa_inact + RpoZ_mono_inact + TU00100_DNA_neu + TU00100_mRNA + 3 ADP C10H12N5O10P2 + 3 H+ + hRNAP_inact + 3 Phosphate + 2708 Diphosphate. tscr_elo_term_TU00100_rho_dep, no gene assigned.
- RNase_III_dim + TU00100_mRNA <-> TU00100_mRNA_cleav_cplx. TU00100_cleavage_cplx, no gene assigned.
- TU00100_mRNA_cleav_cplx + 16 H2O -> RNase_III_dim_inact + 5 AMP C10H12N5O7P + b0733_v1_mRNA + b0734_v1_mRNA + 3 CMP C9H12N3O8P + 5 GMP C10H12N5O8P + 16 H+ + 2 UMP C9H11N2O9P. TU00100_cleavage, no gene assigned.
- b0733_v1_mRNA -> b0733_mRNA_1. b0733_v1_mRNA_CONV, no gene assigned.
- b0734_v1_mRNA -> b0734_mRNA_1. b0734_v1_mRNA_CONV, no gene assigned.
- TU00101_DNA_neu -> TU00101_DNA_act. TU00101_DNA_act_bind, no gene assigned.
- RNAP_70 + TU00101_DNA_act + 7 ATP C10H12N5O13P3 + 2 CTP C9H12N3O14P3 + 4 GTP C10H12N5O14P3 + 3 UTP C9H11N2O15P3 -> RpoD_mono_inact + 15 Diphosphate + transcr_ini_TU00101_cplx. tscr_ini_TU00101, no gene assigned.
- GreA_mono + GreB_mono + Mfd_mono + NusA_mono + NusG_mono + Rho_hexa + RpoZ_mono + transcr_ini_TU00101_cplx <-> transcr_elo_TU00101_cplx. tscr_elo_TU00101_ini_rho_dep, no gene assigned.
- 986 ATP C10H12N5O13P3 + 1218 CTP C9H12N3O14P3 + 1298 GTP C10H12N5O14P3 + 3 H2O + transcr_elo_TU00101_cplx + 1281 UTP C9H11N2O15P3 -> GreA_mono_inact + GreB_mono_inact + Mfd_mono_inact + NusA_mono_inact + NusG_mono_inact + Rho_hexa_inact + RpoZ_mono_inact + TU00101_DNA_neu + TU00101_mRNA + 3 ADP C10H12N5O10P2 + 3 H+ + hRNAP_inact + 3 Phosphate + 4780 Diphosphate. tscr_elo_term_TU00101_rho_dep, no gene assigned.
- RNase_III_dim + TU00101_mRNA <-> TU00101_mRNA_cleav_cplx. TU00101_cleavage_cplx, no gene assigned.
- TU00101_mRNA_cleav_cplx + 36 H2O -> RNase_III_dim_inact + 10 AMP C10H12N5O7P + b0428_mRNA + b0429_mRNA + b0430_mRNA + b0431_mRNA + b0432_mRNA + 2 CMP C9H12N3O8P + 15 GMP C10H12N5O8P + 36 H+ + 5 UMP C9H11N2O9P. TU00101_cleavage, no gene assigned.
- b0428_mRNA -> b0428_mRNA_1. b0428_mRNA_CONV, no gene assigned.
- b0428_mRNA_1 + 17 fmet_tRNA_met + 17 H2O + 17 rib_30_ini + 17 rib_50 -> 17 IF1_inact + 17 IF2-GDP + 17 IF3_inact + 17 H+ + 17 Phosphate + rib_ini_b0428_17. tl_ini_b0428_17_rib, no gene assigned.
- b0428_mRNA_1 + fmet_tRNA_met + H2O + rib_30_ini + rib_50 -> IF1_inact + IF2-GDP + IF3_inact + H+ + Phosphate + rib_ini_b0428_1. tl_ini_b0428_1_rib, no gene assigned.
- b0428_mRNA_1 + 8 fmet_tRNA_met + 8 H2O + 8 rib_30_ini + 8 rib_50 -> 8 IF1_inact + 8 IF2-GDP + 8 IF3_inact + 8 H+ + 8 Phosphate + rib_ini_b0428_8. tl_ini_b0428_8_rib, no gene assigned.
- b0429_mRNA -> b0429_mRNA_1. b0429_mRNA_CONV, no gene assigned.
- b0429_mRNA_1 + fmet_tRNA_met + H2O + rib_30_ini + rib_50 -> IF1_inact + IF2-GDP + IF3_inact + H+ + Phosphate + rib_ini_b0429_1. tl_ini_b0429_1_rib, no gene assigned.
- b0429_mRNA_1 + 3 fmet_tRNA_met + 3 H2O + 3 rib_30_ini + 3 rib_50 -> 3 IF1_inact + 3 IF2-GDP + 3 IF3_inact + 3 H+ + 3 Phosphate + rib_ini_b0429_3. tl_ini_b0429_3_rib, no gene assigned.
- b0429_mRNA_1 + 6 fmet_tRNA_met + 6 H2O + 6 rib_30_ini + 6 rib_50 -> 6 IF1_inact + 6 IF2-GDP + 6 IF3_inact + 6 H+ + 6 Phosphate + rib_ini_b0429_6. tl_ini_b0429_6_rib, no gene assigned.
- b0430_mRNA -> b0430_mRNA_1. b0430_mRNA_CONV, no gene assigned.
- b0430_mRNA_1 + 12 fmet_tRNA_met + 12 H2O + 12 rib_30_ini + 12 rib_50 -> 12 IF1_inact + 12 IF2-GDP + 12 IF3_inact + 12 H+ + 12 Phosphate + rib_ini_b0430_12. tl_ini_b0430_12_rib, no gene assigned.
- b0430_mRNA_1 + fmet_tRNA_met + H2O + rib_30_ini + rib_50 -> IF1_inact + IF2-GDP + IF3_inact + H+ + Phosphate + rib_ini_b0430_1. tl_ini_b0430_1_rib, no gene assigned.
- b0430_mRNA_1 + 6 fmet_tRNA_met + 6 H2O + 6 rib_30_ini + 6 rib_50 -> 6 IF1_inact + 6 IF2-GDP + 6 IF3_inact + 6 H+ + 6 Phosphate + rib_ini_b0430_6. tl_ini_b0430_6_rib, no gene assigned.
- b0431_mRNA -> b0431_mRNA_1. b0431_mRNA_CONV, no gene assigned.
- b0431_mRNA_1 + 19 fmet_tRNA_met + 19 H2O + 19 rib_30_ini + 19 rib_50 -> 19 IF1_inact + 19 IF2-GDP + 19 IF3_inact + 19 H+ + 19 Phosphate + rib_ini_b0431_19. tl_ini_b0431_19_rib, no gene assigned.
- b0431_mRNA_1 + fmet_tRNA_met + H2O + rib_30_ini + rib_50 -> IF1_inact + IF2-GDP + IF3_inact + H+ + Phosphate + rib_ini_b0431_1. tl_ini_b0431_1_rib, no gene assigned.
- b0431_mRNA_1 + 39 fmet_tRNA_met + 39 H2O + 39 rib_30_ini + 39 rib_50 -> 39 IF1_inact + 39 IF2-GDP + 39 IF3_inact + 39 H+ + 39 Phosphate + rib_ini_b0431_39. tl_ini_b0431_39_rib, no gene assigned.
- b0432_mRNA -> b0432_mRNA_1. b0432_mRNA_CONV, no gene assigned.
- b0432_mRNA_1 + 18 fmet_tRNA_met + 18 H2O + 18 rib_30_ini + 18 rib_50 -> 18 IF1_inact + 18 IF2-GDP + 18 IF3_inact + 18 H+ + 18 Phosphate + rib_ini_b0432_18. tl_ini_b0432_18_rib, no gene assigned.
- b0432_mRNA_1 + fmet_tRNA_met + H2O + rib_30_ini + rib_50 -> IF1_inact + IF2-GDP + IF3_inact + H+ + Phosphate + rib_ini_b0432_1. tl_ini_b0432_1_rib, no gene assigned.
- b0432_mRNA_1 + 9 fmet_tRNA_met + 9 H2O + 9 rib_30_ini + 9 rib_50 -> 9 IF1_inact + 9 IF2-GDP + 9 IF3_inact + 9 H+ + 9 Phosphate + rib_ini_b0432_9. tl_ini_b0432_9_rib, no gene assigned.
- TU00103_DNA_neu -> TU00103_DNA_act. TU00103_DNA_act_bind, no gene assigned.
- RNAP_70 + TU00103_DNA_act + 5 ATP C10H12N5O13P3 + 4 CTP C9H12N3O14P3 + 4 GTP C10H12N5O14P3 + 3 UTP C9H11N2O15P3 -> RpoD_mono_inact + 15 Diphosphate + transcr_ini_TU00103_cplx. tscr_ini_TU00103, no gene assigned.
- GreA_mono + GreB_mono + Mfd_mono + NusA_mono + NusG_mono + Rho_hexa + RpoZ_mono + transcr_ini_TU00103_cplx <-> transcr_elo_TU00103_cplx. tscr_elo_TU00103_ini_rho_dep, no gene assigned.
- 1516 ATP C10H12N5O13P3 + 1682 CTP C9H12N3O14P3 + 1796 GTP C10H12N5O14P3 + 3 H2O + transcr_elo_TU00103_cplx + 1337 UTP C9H11N2O15P3 -> GreA_mono_inact + GreB_mono_inact + Mfd_mono_inact + NusA_mono_inact + NusG_mono_inact + Rho_hexa_inact + RpoZ_mono_inact + TU00103_DNA_neu + TU00103_mRNA + 3 ADP C10H12N5O10P2 + 3 H+ + hRNAP_inact + 3 Phosphate + 6328 Diphosphate. tscr_elo_term_TU00103_rho_dep, no gene assigned.
- RNase_III_dim + TU00103_mRNA <-> TU00103_mRNA_cleav_cplx. TU00103_cleavage_cplx, no gene assigned.
- TU00103_mRNA_cleav_cplx + 291 H2O -> RNase_III_dim_inact + 82 AMP C10H12N5O7P + b0726_v1_mRNA + b0727_v1_mRNA + b0728_v1_mRNA + b0729_v1_mRNA + 69 CMP C9H12N3O8P + 74 GMP C10H12N5O8P + 291 H+ + 63 UMP C9H11N2O9P. TU00103_cleavage, no gene assigned.
- b0726_v1_mRNA -> b0726_mRNA_1. b0726_v1_mRNA_CONV, no gene assigned.
- b0726_mRNA_1 + fmet_tRNA_met + H2O + rib_30_ini + rib_50 -> IF1_inact + IF2-GDP + IF3_inact + H+ + Phosphate + rib_ini_b0726_1. tl_ini_b0726_1_rib, no gene assigned.
- b0726_mRNA_1 + 27 fmet_tRNA_met + 27 H2O + 27 rib_30_ini + 27 rib_50 -> 27 IF1_inact + 27 IF2-GDP + 27 IF3_inact + 27 H+ + 27 Phosphate + rib_ini_b0726_27. tl_ini_b0726_27_rib, no gene assigned.
- b0726_mRNA_1 + 54 fmet_tRNA_met + 54 H2O + 54 rib_30_ini + 54 rib_50 -> 54 IF1_inact + 54 IF2-GDP + 54 IF3_inact + 54 H+ + 54 Phosphate + rib_ini_b0726_54. tl_ini_b0726_54_rib, no gene assigned.
- b0727_v1_mRNA -> b0727_mRNA_1. b0727_v1_mRNA_CONV, no gene assigned.
- b0727_mRNA_1 + 11 fmet_tRNA_met + 11 H2O + 11 rib_30_ini + 11 rib_50 -> 11 IF1_inact + 11 IF2-GDP + 11 IF3_inact + 11 H+ + 11 Phosphate + rib_ini_b0727_11. tl_ini_b0727_11_rib, no gene assigned.
- b0727_mRNA_1 + fmet_tRNA_met + H2O + rib_30_ini + rib_50 -> IF1_inact + IF2-GDP + IF3_inact + H+ + Phosphate + rib_ini_b0727_1. tl_ini_b0727_1_rib, no gene assigned.
- b0727_mRNA_1 + 23 fmet_tRNA_met + 23 H2O + 23 rib_30_ini + 23 rib_50 -> 23 IF1_inact + 23 IF2-GDP + 23 IF3_inact + 23 H+ + 23 Phosphate + rib_ini_b0727_23. tl_ini_b0727_23_rib, no gene assigned.
- b0728_v1_mRNA -> b0728_mRNA_1. b0728_v1_mRNA_CONV, no gene assigned.
- b0728_mRNA_1 + 11 fmet_tRNA_met + 11 H2O + 11 rib_30_ini + 11 rib_50 -> 11 IF1_inact + 11 IF2-GDP + 11 IF3_inact + 11 H+ + 11 Phosphate + rib_ini_b0728_11. tl_ini_b0728_11_rib, no gene assigned.
- b0728_mRNA_1 + fmet_tRNA_met + H2O + rib_30_ini + rib_50 -> IF1_inact + IF2-GDP + IF3_inact + H+ + Phosphate + rib_ini_b0728_1. tl_ini_b0728_1_rib, no gene assigned.
- b0728_mRNA_1 + 22 fmet_tRNA_met + 22 H2O + 22 rib_30_ini + 22 rib_50 -> 22 IF1_inact + 22 IF2-GDP + 22 IF3_inact + 22 H+ + 22 Phosphate + rib_ini_b0728_22. tl_ini_b0728_22_rib, no gene assigned.
- b0729_v1_mRNA -> b0729_mRNA_1. b0729_v1_mRNA_CONV, no gene assigned.
- b0729_mRNA_1 + 17 fmet_tRNA_met + 17 H2O + 17 rib_30_ini + 17 rib_50 -> 17 IF1_inact + 17 IF2-GDP + 17 IF3_inact + 17 H+ + 17 Phosphate + rib_ini_b0729_17. tl_ini_b0729_17_rib, no gene assigned.
- b0729_mRNA_1 + fmet_tRNA_met + H2O + rib_30_ini + rib_50 -> IF1_inact + IF2-GDP + IF3_inact + H+ + Phosphate + rib_ini_b0729_1. tl_ini_b0729_1_rib, no gene assigned.
- b0729_mRNA_1 + 8 fmet_tRNA_met + 8 H2O + 8 rib_30_ini + 8 rib_50 -> 8 IF1_inact + 8 IF2-GDP + 8 IF3_inact + 8 H+ + 8 Phosphate + rib_ini_b0729_8. tl_ini_b0729_8_rib, no gene assigned.
- TU00104_DNA_neu -> TU00104_DNA_act. TU00104_DNA_act_bind, no gene assigned.
- RNAP_70 + TU00104_DNA_act + 7 ATP C10H12N5O13P3 + 5 CTP C9H12N3O14P3 + GTP C10H12N5O14P3 + 3 UTP C9H11N2O15P3 -> RpoD_mono_inact + 15 Diphosphate + transcr_ini_TU00104_cplx. tscr_ini_TU00104, no gene assigned.
- GreA_mono + GreB_mono + Mfd_mono + NusA_mono + NusG_mono + Rho_hexa + RpoZ_mono + transcr_ini_TU00104_cplx <-> transcr_elo_TU00104_cplx. tscr_elo_TU00104_ini_rho_dep, no gene assigned.
- 430 ATP C10H12N5O13P3 + 392 CTP C9H12N3O14P3 + 451 GTP C10H12N5O14P3 + 3 H2O + transcr_elo_TU00104_cplx + 361 UTP C9H11N2O15P3 -> GreA_mono_inact + GreB_mono_inact + Mfd_mono_inact + NusA_mono_inact + NusG_mono_inact + Rho_hexa_inact + RpoZ_mono_inact + TU00104_DNA_neu + 3 ADP C10H12N5O10P2 + b1612_mRNA + 3 H+ + hRNAP_inact + 3 Phosphate + 1631 Diphosphate. tscr_elo_term_TU00104_rho_dep, no gene assigned.
- b1612_mRNA -> b1612_mRNA_1. b1612_mRNA_CONV, no gene assigned.
- b1612_mRNA_1 + 16 fmet_tRNA_met + 16 H2O + 16 rib_30_ini + 16 rib_50 -> 16 IF1_inact + 16 IF2-GDP + 16 IF3_inact + 16 H+ + 16 Phosphate + rib_ini_b1612_16. tl_ini_b1612_16_rib, no gene assigned.
- b1612_mRNA_1 + fmet_tRNA_met + H2O + rib_30_ini + rib_50 -> IF1_inact + IF2-GDP + IF3_inact + H+ + Phosphate + rib_ini_b1612_1. tl_ini_b1612_1_rib, no gene assigned.
- b1612_mRNA_1 + 32 fmet_tRNA_met + 32 H2O + 32 rib_30_ini + 32 rib_50 -> 32 IF1_inact + 32 IF2-GDP + 32 IF3_inact + 32 H+ + 32 Phosphate + rib_ini_b1612_32. tl_ini_b1612_32_rib, no gene assigned.
- TU00105_DNA_neu -> TU00105_DNA_act. TU00105_DNA_act_bind, no gene assigned.
- RNAP_70 + TU00105_DNA_act + 7 ATP C10H12N5O13P3 + 3 CTP C9H12N3O14P3 + 3 GTP C10H12N5O14P3 + 3 UTP C9H11N2O15P3 -> RpoD_mono_inact + 15 Diphosphate + transcr_ini_TU00105_cplx. tscr_ini_TU00105, no gene assigned.
- GreA_mono + GreB_mono + Mfd_mono + NusA_mono + NusG_mono + Rho_hexa + RpoZ_mono + transcr_ini_TU00105_cplx <-> transcr_elo_TU00105_cplx. tscr_elo_TU00105_ini_rho_dep, no gene assigned.
- 354 ATP C10H12N5O13P3 + 348 CTP C9H12N3O14P3 + 401 GTP C10H12N5O14P3 + 3 H2O + transcr_elo_TU00105_cplx + 288 UTP C9H11N2O15P3 -> GreA_mono_inact + GreB_mono_inact + Mfd_mono_inact + NusA_mono_inact + NusG_mono_inact + Rho_hexa_inact + RpoZ_mono_inact + TU00105_DNA_neu + 3 ADP C10H12N5O10P2 + b1611_mRNA + 3 H+ + hRNAP_inact + 3 Phosphate + 1388 Diphosphate. tscr_elo_term_TU00105_rho_dep, no gene assigned.
- b1611_mRNA -> b1611_mRNA_1. b1611_mRNA_CONV, no gene assigned.
- b1611_mRNA_1 + 13 fmet_tRNA_met + 13 H2O + 13 rib_30_ini + 13 rib_50 -> 13 IF1_inact + 13 IF2-GDP + 13 IF3_inact + 13 H+ + 13 Phosphate + rib_ini_b1611_13. tl_ini_b1611_13_rib, no gene assigned.
- b1611_mRNA_1 + fmet_tRNA_met + H2O + rib_30_ini + rib_50 -> IF1_inact + IF2-GDP + IF3_inact + H+ + Phosphate + rib_ini_b1611_1. tl_ini_b1611_1_rib, no gene assigned.
- b1611_mRNA_1 + 27 fmet_tRNA_met + 27 H2O + 27 rib_30_ini + 27 rib_50 -> 27 IF1_inact + 27 IF2-GDP + 27 IF3_inact + 27 H+ + 27 Phosphate + rib_ini_b1611_27. tl_ini_b1611_27_rib, no gene assigned.
- TU00107_DNA_neu -> TU00107_DNA_act. TU00107_DNA_act_bind, no gene assigned.
- RNAP_70 + TU00107_DNA_act + 8 ATP C10H12N5O13P3 + 5 GTP C10H12N5O14P3 + 3 UTP C9H11N2O15P3 -> RpoD_mono_inact + 15 Diphosphate + transcr_ini_TU00107_cplx. tscr_ini_TU00107, no gene assigned.
- GreA_mono + GreB_mono + Mfd_mono + NusA_mono + NusG_mono + Rho_hexa + RpoZ_mono + transcr_ini_TU00107_cplx <-> transcr_elo_TU00107_cplx. tscr_elo_TU00107_ini_rho_dep, no gene assigned.
- 327 ATP C10H12N5O13P3 + 292 CTP C9H12N3O14P3 + 331 GTP C10H12N5O14P3 + 3 H2O + transcr_elo_TU00107_cplx + 288 UTP C9H11N2O15P3 -> GreA_mono_inact + GreB_mono_inact + Mfd_mono_inact + NusA_mono_inact + NusG_mono_inact + Rho_hexa_inact + RpoZ_mono_inact + TU00107_DNA_neu + 3 ADP C10H12N5O10P2 + b1136_v1_mRNA + 3 H+ + hRNAP_inact + 3 Phosphate + 1235 Diphosphate. tscr_elo_term_TU00107_rho_dep, no gene assigned.
- b1136_v1_mRNA -> b1136_mRNA_1. b1136_v1_mRNA_CONV, no gene assigned.
- TU00108_DNA_neu -> TU00108_DNA_act. TU00108_DNA_act_bind, no gene assigned.
- RNAP_70 + TU00108_DNA_act + 5 ATP C10H12N5O13P3 + 4 CTP C9H12N3O14P3 + 4 GTP C10H12N5O14P3 + 3 UTP C9H11N2O15P3 -> RpoD_mono_inact + 15 Diphosphate + transcr_ini_TU00108_cplx. tscr_ini_TU00108, no gene assigned.
- GreA_mono + GreB_mono + Mfd_mono + NusA_mono + NusG_mono + Rho_hexa + RpoZ_mono + transcr_ini_TU00108_cplx <-> transcr_elo_TU00108_cplx. tscr_elo_TU00108_ini_rho_dep, no gene assigned.
- 217 ATP C10H12N5O13P3 + 224 CTP C9H12N3O14P3 + 259 GTP C10H12N5O14P3 + 3 H2O + transcr_elo_TU00108_cplx + 226 UTP C9H11N2O15P3 -> GreA_mono_inact + GreB_mono_inact + Mfd_mono_inact + NusA_mono_inact + NusG_mono_inact + Rho_hexa_inact + RpoZ_mono_inact + TU00108_DNA_neu + 3 ADP C10H12N5O10P2 + b3236_mRNA + 3 H+ + hRNAP_inact + 3 Phosphate + 923 Diphosphate. tscr_elo_term_TU00108_rho_dep, no gene assigned.
- b3236_mRNA -> b3236_mRNA_1. b3236_mRNA_CONV, no gene assigned.
- b3236_mRNA_1 + 18 fmet_tRNA_met + 18 H2O + 18 rib_30_ini + 18 rib_50 -> 18 IF1_inact + 18 IF2-GDP + 18 IF3_inact + 18 H+ + 18 Phosphate + rib_ini_b3236_18. tl_ini_b3236_18_rib, no gene assigned.
- b3236_mRNA_1 + fmet_tRNA_met + H2O + rib_30_ini + rib_50 -> IF1_inact + IF2-GDP + IF3_inact + H+ + Phosphate + rib_ini_b3236_1. tl_ini_b3236_1_rib, no gene assigned.
- b3236_mRNA_1 + 9 fmet_tRNA_met + 9 H2O + 9 rib_30_ini + 9 rib_50 -> 9 IF1_inact + 9 IF2-GDP + 9 IF3_inact + 9 H+ + 9 Phosphate + rib_ini_b3236_9. tl_ini_b3236_9_rib, no gene assigned.
- TU00109_DNA_neu -> TU00109_DNA_act. TU00109_DNA_act_bind, no gene assigned.
- RNAP_70 + TU00109_DNA_act + 4 ATP C10H12N5O13P3 + 3 CTP C9H12N3O14P3 + 4 GTP C10H12N5O14P3 + 5 UTP C9H11N2O15P3 -> RpoD_mono_inact + 15 Diphosphate + transcr_ini_TU00109_cplx. tscr_ini_TU00109, no gene assigned.
- GreA_mono + GreB_mono + Mfd_mono + NusA_mono + NusG_mono + Rho_hexa + RpoZ_mono + transcr_ini_TU00109_cplx <-> transcr_elo_TU00109_cplx. tscr_elo_TU00109_ini_rho_dep, no gene assigned.
- 1043 ATP C10H12N5O13P3 + 1170 CTP C9H12N3O14P3 + 1257 GTP C10H12N5O14P3 + 3 H2O + transcr_elo_TU00109_cplx + 905 UTP C9H11N2O15P3 -> GreA_mono_inact + GreB_mono_inact + Mfd_mono_inact + NusA_mono_inact + NusG_mono_inact + Rho_hexa_inact + RpoZ_mono_inact + TU00109_DNA_neu + TU00109_mRNA + 3 ADP C10H12N5O10P2 + 3 H+ + hRNAP_inact + 3 Phosphate + 4372 Diphosphate. tscr_elo_term_TU00109_rho_dep, no gene assigned.
- RNase_III_dim + TU00109_mRNA <-> TU00109_mRNA_cleav_cplx. TU00109_cleavage_cplx, no gene assigned.
- TU00109_mRNA_cleav_cplx + 18 H2O -> RNase_III_dim_inact + 7 AMP C10H12N5O7P + b0032_v1_mRNA + b0033_v1_mRNA + 3 CMP C9H12N3O8P + 5 GMP C10H12N5O8P + 18 H+ + 2 UMP C9H11N2O9P. TU00109_cleavage, no gene assigned.
- b0032_v1_mRNA -> b0032_mRNA_1. b0032_v1_mRNA_CONV, no gene assigned.
- b0033_v1_mRNA -> b0033_mRNA_1. b0033_v1_mRNA_CONV, no gene assigned.
- TU00110_DNA_neu -> TU00110_DNA_act. TU00110_DNA_act_bind, no gene assigned.
- RNAP_70 + TU00110_DNA_act + 4 ATP C10H12N5O13P3 + 3 CTP C9H12N3O14P3 + 4 GTP C10H12N5O14P3 + 5 UTP C9H11N2O15P3 -> RpoD_mono_inact + 15 Diphosphate + transcr_ini_TU00110_cplx. tscr_ini_TU00110, no gene assigned.
- GreA_mono + GreB_mono + Mfd_mono + NusA_mono + NusG_mono + Rho_hexa + RpoZ_mono + transcr_ini_TU00110_cplx <-> transcr_elo_TU00110_cplx. tscr_elo_TU00110_ini_rho_dep, no gene assigned.
- 1043 ATP C10H12N5O13P3 + 1170 CTP C9H12N3O14P3 + 1257 GTP C10H12N5O14P3 + 3 H2O + transcr_elo_TU00110_cplx + 905 UTP C9H11N2O15P3 -> GreA_mono_inact + GreB_mono_inact + Mfd_mono_inact + NusA_mono_inact + NusG_mono_inact + Rho_hexa_inact + RpoZ_mono_inact + TU00110_DNA_neu + TU00110_mRNA + 3 ADP C10H12N5O10P2 + 3 H+ + hRNAP_inact + 3 Phosphate + 4372 Diphosphate. tscr_elo_term_TU00110_rho_dep, no gene assigned.
- RNase_III_dim + TU00110_mRNA <-> TU00110_mRNA_cleav_cplx. TU00110_cleavage_cplx, no gene assigned.
- TU00110_mRNA_cleav_cplx + 18 H2O -> RNase_III_dim_inact + 7 AMP C10H12N5O7P + b0032_mRNA + b0033_mRNA + 3 CMP C9H12N3O8P + 5 GMP C10H12N5O8P + 18 H+ + 2 UMP C9H11N2O9P. TU00110_cleavage, no gene assigned.
- b0032_mRNA -> b0032_mRNA_1. b0032_mRNA_CONV, no gene assigned.
- b0033_mRNA -> b0033_mRNA_1. b0033_mRNA_CONV, no gene assigned.
- TU00111_DNA_neu -> TU00111_DNA_act. TU00111_DNA_act_bind, no gene assigned.
- RNAP_70 + TU00111_DNA_act + 8 ATP C10H12N5O13P3 + 2 CTP C9H12N3O14P3 + 3 GTP C10H12N5O14P3 + 3 UTP C9H11N2O15P3 -> RpoD_mono_inact + 15 Diphosphate + transcr_ini_TU00111_cplx. tscr_ini_TU00111, no gene assigned.
- GreA_mono + GreB_mono + Mfd_mono + NusA_mono + NusG_mono + Rho_hexa + RpoZ_mono + transcr_ini_TU00111_cplx <-> transcr_elo_TU00111_cplx. tscr_elo_TU00111_ini_rho_dep, no gene assigned.
- 256 ATP C10H12N5O13P3 + 288 CTP C9H12N3O14P3 + 373 GTP C10H12N5O14P3 + 3 H2O + transcr_elo_TU00111_cplx + 291 UTP C9H11N2O15P3 -> GreA_mono_inact + GreB_mono_inact + Mfd_mono_inact + NusA_mono_inact + NusG_mono_inact + Rho_hexa_inact + RpoZ_mono_inact + TU00111_DNA_neu + 3 ADP C10H12N5O10P2 + b3359_mRNA + 3 H+ + hRNAP_inact + 3 Phosphate + 1205 Diphosphate. tscr_elo_term_TU00111_rho_dep, no gene assigned.
- b3359_mRNA -> b3359_mRNA_1. b3359_mRNA_CONV, no gene assigned.
- b3359_mRNA_1 + 11 fmet_tRNA_met + 11 H2O + 11 rib_30_ini + 11 rib_50 -> 11 IF1_inact + 11 IF2-GDP + 11 IF3_inact + 11 H+ + 11 Phosphate + rib_ini_b3359_11. tl_ini_b3359_11_rib, no gene assigned.
- b3359_mRNA_1 + fmet_tRNA_met + H2O + rib_30_ini + rib_50 -> IF1_inact + IF2-GDP + IF3_inact + H+ + Phosphate + rib_ini_b3359_1. tl_ini_b3359_1_rib, no gene assigned.
- b3359_mRNA_1 + 23 fmet_tRNA_met + 23 H2O + 23 rib_30_ini + 23 rib_50 -> 23 IF1_inact + 23 IF2-GDP + 23 IF3_inact + 23 H+ + 23 Phosphate + rib_ini_b3359_23. tl_ini_b3359_23_rib, no gene assigned.
- TU00112_DNA_neu -> TU00112_DNA_act. TU00112_DNA_act_bind, no gene assigned.
- RNAP_70 + TU00112_DNA_act + 7 ATP C10H12N5O13P3 + 4 CTP C9H12N3O14P3 + 2 GTP C10H12N5O14P3 + 3 UTP C9H11N2O15P3 -> RpoD_mono_inact + 15 Diphosphate + transcr_ini_TU00112_cplx. tscr_ini_TU00112, no gene assigned.
- GreA_mono + GreB_mono + Mfd_mono + NusA_mono + NusG_mono + Rho_hexa + RpoZ_mono + transcr_ini_TU00112_cplx <-> transcr_elo_TU00112_cplx. tscr_elo_TU00112_ini_rho_dep, no gene assigned.
- 211 ATP C10H12N5O13P3 + 246 CTP C9H12N3O14P3 + 309 GTP C10H12N5O14P3 + 3 H2O + transcr_elo_TU00112_cplx + 214 UTP C9H11N2O15P3 -> GreA_mono_inact + GreB_mono_inact + Mfd_mono_inact + NusA_mono_inact + NusG_mono_inact + Rho_hexa_inact + RpoZ_mono_inact + TU00112_DNA_neu + 3 ADP C10H12N5O10P2 + b3744_mRNA + 3 H+ + hRNAP_inact + 3 Phosphate + 977 Diphosphate. tscr_elo_term_TU00112_rho_dep, no gene assigned.
- b3744_mRNA -> b3744_mRNA_1. b3744_mRNA_CONV, no gene assigned.
- b3744_mRNA_1 + 19 fmet_tRNA_met + 19 H2O + 19 rib_30_ini + 19 rib_50 -> 19 IF1_inact + 19 IF2-GDP + 19 IF3_inact + 19 H+ + 19 Phosphate + rib_ini_b3744_19. tl_ini_b3744_19_rib, no gene assigned.
- b3744_mRNA_1 + fmet_tRNA_met + H2O + rib_30_ini + rib_50 -> IF1_inact + IF2-GDP + IF3_inact + H+ + Phosphate + rib_ini_b3744_1. tl_ini_b3744_1_rib, no gene assigned.
- b3744_mRNA_1 + 9 fmet_tRNA_met + 9 H2O + 9 rib_30_ini + 9 rib_50 -> 9 IF1_inact + 9 IF2-GDP + 9 IF3_inact + 9 H+ + 9 Phosphate + rib_ini_b3744_9. tl_ini_b3744_9_rib, no gene assigned.
- TU00114_DNA_neu -> TU00114_DNA_act. TU00114_DNA_act_bind, no gene assigned.
- RNAP_70 + TU00114_DNA_act + 10 ATP C10H12N5O13P3 + CTP C9H12N3O14P3 + 2 GTP C10H12N5O14P3 + 3 UTP C9H11N2O15P3 -> RpoD_mono_inact + 15 Diphosphate + transcr_ini_TU00114_cplx. tscr_ini_TU00114, no gene assigned.
- GreA_mono + GreB_mono + Mfd_mono + NusA_mono + NusG_mono + Rho_hexa + RpoZ_mono + transcr_ini_TU00114_cplx <-> transcr_elo_TU00114_cplx. tscr_elo_TU00114_ini_rho_dep, no gene assigned.
- 848 ATP C10H12N5O13P3 + 984 CTP C9H12N3O14P3 + 1061 GTP C10H12N5O14P3 + 3 H2O + transcr_elo_TU00114_cplx + 941 UTP C9H11N2O15P3 -> GreA_mono_inact + GreB_mono_inact + Mfd_mono_inact + NusA_mono_inact + NusG_mono_inact + Rho_hexa_inact + RpoZ_mono_inact + TU00114_DNA_neu + TU00114_mRNA + 3 ADP C10H12N5O10P2 + 3 H+ + hRNAP_inact + 3 Phosphate + 3831 Diphosphate. tscr_elo_term_TU00114_rho_dep, no gene assigned.
- RNase_III_dim + TU00114_mRNA <-> TU00114_mRNA_cleav_cplx. TU00114_cleavage_cplx, no gene assigned.
- TU00114_mRNA_cleav_cplx + 33 H2O -> RNase_III_dim_inact + 14 AMP C10H12N5O7P + b2221_mRNA + b2222_mRNA + b2223_mRNA + b2224_mRNA + 8 CMP C9H12N3O8P + 5 GMP C10H12N5O8P + 33 H+ + 3 UMP C9H11N2O9P. TU00114_cleavage, no gene assigned.
- b2221_mRNA -> b2221_mRNA_1. b2221_mRNA_CONV, no gene assigned.
- b2221_mRNA_1 + 12 fmet_tRNA_met + 12 H2O + 12 rib_30_ini + 12 rib_50 -> 12 IF1_inact + 12 IF2-GDP + 12 IF3_inact + 12 H+ + 12 Phosphate + rib_ini_b2221_12. tl_ini_b2221_12_rib, no gene assigned.
- b2221_mRNA_1 + fmet_tRNA_met + H2O + rib_30_ini + rib_50 -> IF1_inact + IF2-GDP + IF3_inact + H+ + Phosphate + rib_ini_b2221_1. tl_ini_b2221_1_rib, no gene assigned.
- b2221_mRNA_1 + 6 fmet_tRNA_met + 6 H2O + 6 rib_30_ini + 6 rib_50 -> 6 IF1_inact + 6 IF2-GDP + 6 IF3_inact + 6 H+ + 6 Phosphate + rib_ini_b2221_6. tl_ini_b2221_6_rib, no gene assigned.
- b2222_mRNA -> b2222_mRNA_1. b2222_mRNA_CONV, no gene assigned.
- b2222_mRNA_1 + 12 fmet_tRNA_met + 12 H2O + 12 rib_30_ini + 12 rib_50 -> 12 IF1_inact + 12 IF2-GDP + 12 IF3_inact + 12 H+ + 12 Phosphate + rib_ini_b2222_12. tl_ini_b2222_12_rib, no gene assigned.
- b2222_mRNA_1 + fmet_tRNA_met + H2O + rib_30_ini + rib_50 -> IF1_inact + IF2-GDP + IF3_inact + H+ + Phosphate + rib_ini_b2222_1. tl_ini_b2222_1_rib, no gene assigned.
- b2222_mRNA_1 + 6 fmet_tRNA_met + 6 H2O + 6 rib_30_ini + 6 rib_50 -> 6 IF1_inact + 6 IF2-GDP + 6 IF3_inact + 6 H+ + 6 Phosphate + rib_ini_b2222_6. tl_ini_b2222_6_rib, no gene assigned.
- b2223_mRNA -> b2223_mRNA_1. b2223_mRNA_CONV, no gene assigned.
- b2223_mRNA_1 + 12 fmet_tRNA_met + 12 H2O + 12 rib_30_ini + 12 rib_50 -> 12 IF1_inact + 12 IF2-GDP + 12 IF3_inact + 12 H+ + 12 Phosphate + rib_ini_b2223_12. tl_ini_b2223_12_rib, no gene assigned.
- b2223_mRNA_1 + fmet_tRNA_met + H2O + rib_30_ini + rib_50 -> IF1_inact + IF2-GDP + IF3_inact + H+ + Phosphate + rib_ini_b2223_1. tl_ini_b2223_1_rib, no gene assigned.
- b2223_mRNA_1 + 25 fmet_tRNA_met + 25 H2O + 25 rib_30_ini + 25 rib_50 -> 25 IF1_inact + 25 IF2-GDP + 25 IF3_inact + 25 H+ + 25 Phosphate + rib_ini_b2223_25. tl_ini_b2223_25_rib, no gene assigned.
- b2224_mRNA -> b2224_mRNA_1. b2224_mRNA_CONV, no gene assigned.
- b2224_mRNA_1 + 11 fmet_tRNA_met + 11 H2O + 11 rib_30_ini + 11 rib_50 -> 11 IF1_inact + 11 IF2-GDP + 11 IF3_inact + 11 H+ + 11 Phosphate + rib_ini_b2224_11. tl_ini_b2224_11_rib, no gene assigned.
- b2224_mRNA_1 + fmet_tRNA_met + H2O + rib_30_ini + rib_50 -> IF1_inact + IF2-GDP + IF3_inact + H+ + Phosphate + rib_ini_b2224_1. tl_ini_b2224_1_rib, no gene assigned.
- b2224_mRNA_1 + 23 fmet_tRNA_met + 23 H2O + 23 rib_30_ini + 23 rib_50 -> 23 IF1_inact + 23 IF2-GDP + 23 IF3_inact + 23 H+ + 23 Phosphate + rib_ini_b2224_23. tl_ini_b2224_23_rib, no gene assigned.
- TU00116_DNA_neu -> TU00116_DNA_act. TU00116_DNA_act_bind, no gene assigned.
- RNAP_70 + TU00116_DNA_act + 5 ATP C10H12N5O13P3 + 5 CTP C9H12N3O14P3 + 2 GTP C10H12N5O14P3 + 4 UTP C9H11N2O15P3 -> RpoD_mono_inact + 15 Diphosphate + transcr_ini_TU00116_cplx. tscr_ini_TU00116, no gene assigned.
- GreA_mono + GreB_mono + Mfd_mono + NusA_mono + NusG_mono + Rho_hexa + RpoZ_mono + transcr_ini_TU00116_cplx <-> transcr_elo_TU00116_cplx. tscr_elo_TU00116_ini_rho_dep, no gene assigned.
- 384 ATP C10H12N5O13P3 + 519 CTP C9H12N3O14P3 + 599 GTP C10H12N5O14P3 + 3 H2O + transcr_elo_TU00116_cplx + 519 UTP C9H11N2O15P3 -> GreA_mono_inact + GreB_mono_inact + Mfd_mono_inact + NusA_mono_inact + NusG_mono_inact + Rho_hexa_inact + RpoZ_mono_inact + TU00116_DNA_neu + 3 ADP C10H12N5O10P2 + b0314_mRNA + 3 H+ + hRNAP_inact + 3 Phosphate + 2018 Diphosphate. tscr_elo_term_TU00116_rho_dep, no gene assigned.
- b0314_mRNA -> b0314_mRNA_1. b0314_mRNA_CONV, no gene assigned.
- b0314_mRNA_1 + 19 fmet_tRNA_met + 19 H2O + 19 rib_30_ini + 19 rib_50 -> 19 IF1_inact + 19 IF2-GDP + 19 IF3_inact + 19 H+ + 19 Phosphate + rib_ini_b0314_19. tl_ini_b0314_19_rib, no gene assigned.
- b0314_mRNA_1 + fmet_tRNA_met + H2O + rib_30_ini + rib_50 -> IF1_inact + IF2-GDP + IF3_inact + H+ + Phosphate + rib_ini_b0314_1. tl_ini_b0314_1_rib, no gene assigned.
- b0314_mRNA_1 + 39 fmet_tRNA_met + 39 H2O + 39 rib_30_ini + 39 rib_50 -> 39 IF1_inact + 39 IF2-GDP + 39 IF3_inact + 39 H+ + 39 Phosphate + rib_ini_b0314_39. tl_ini_b0314_39_rib, no gene assigned.
- TU00117_DNA_neu -> TU00117_DNA_act. TU00117_DNA_act_bind, no gene assigned.
- RNAP_70 + TU00117_DNA_act + 3 ATP C10H12N5O13P3 + 8 CTP C9H12N3O14P3 + 3 GTP C10H12N5O14P3 + 2 UTP C9H11N2O15P3 -> RpoD_mono_inact + 15 Diphosphate + transcr_ini_TU00117_cplx. tscr_ini_TU00117, no gene assigned.
- GreA_mono + GreB_mono + Mfd_mono + NusA_mono + NusG_mono + Rho_hexa + RpoZ_mono + transcr_ini_TU00117_cplx <-> transcr_elo_TU00117_cplx. tscr_elo_TU00117_ini_rho_dep, no gene assigned.
- 817 ATP C10H12N5O13P3 + 947 CTP C9H12N3O14P3 + 1071 GTP C10H12N5O14P3 + 3 H2O + transcr_elo_TU00117_cplx + 756 UTP C9H11N2O15P3 -> GreA_mono_inact + GreB_mono_inact + Mfd_mono_inact + NusA_mono_inact + NusG_mono_inact + Rho_hexa_inact + RpoZ_mono_inact + TU00117_DNA_neu + TU00117_mRNA + 3 ADP C10H12N5O10P2 + 3 H+ + hRNAP_inact + 3 Phosphate + 3588 Diphosphate. tscr_elo_term_TU00117_rho_dep, no gene assigned.
- RNase_III_dim + TU00117_mRNA <-> TU00117_mRNA_cleav_cplx. TU00117_cleavage_cplx, no gene assigned.
- TU00117_mRNA_cleav_cplx + 3 H2O -> RNase_III_dim_inact + b0775_mRNA + b0776_mRNA + b0777_mRNA + b0778_mRNA + 3 H+. TU00117_cleavage, no gene assigned.
- b0775_mRNA -> b0775_mRNA_1. b0775_mRNA_CONV, no gene assigned.
- b0775_mRNA_1 + 10 fmet_tRNA_met + 10 H2O + 10 rib_30_ini + 10 rib_50 -> 10 IF1_inact + 10 IF2-GDP + 10 IF3_inact + 10 H+ + 10 Phosphate + rib_ini_b0775_10. tl_ini_b0775_10_rib, no gene assigned.
- b0775_mRNA_1 + fmet_tRNA_met + H2O + rib_30_ini + rib_50 -> IF1_inact + IF2-GDP + IF3_inact + H+ + Phosphate + rib_ini_b0775_1. tl_ini_b0775_1_rib, no gene assigned.
- b0775_mRNA_1 + 20 fmet_tRNA_met + 20 H2O + 20 rib_30_ini + 20 rib_50 -> 20 IF1_inact + 20 IF2-GDP + 20 IF3_inact + 20 H+ + 20 Phosphate + rib_ini_b0775_20. tl_ini_b0775_20_rib, no gene assigned.
- b0776_mRNA -> b0776_mRNA_1. b0776_mRNA_CONV, no gene assigned.
- b0776_mRNA_1 + 11 fmet_tRNA_met + 11 H2O + 11 rib_30_ini + 11 rib_50 -> 11 IF1_inact + 11 IF2-GDP + 11 IF3_inact + 11 H+ + 11 Phosphate + rib_ini_b0776_11. tl_ini_b0776_11_rib, no gene assigned.
- b0776_mRNA_1 + fmet_tRNA_met + H2O + rib_30_ini + rib_50 -> IF1_inact + IF2-GDP + IF3_inact + H+ + Phosphate + rib_ini_b0776_1. tl_ini_b0776_1_rib, no gene assigned.
- b0776_mRNA_1 + 22 fmet_tRNA_met + 22 H2O + 22 rib_30_ini + 22 rib_50 -> 22 IF1_inact + 22 IF2-GDP + 22 IF3_inact + 22 H+ + 22 Phosphate + rib_ini_b0776_22. tl_ini_b0776_22_rib, no gene assigned.
- b0777_mRNA -> b0777_mRNA_1. b0777_mRNA_CONV, no gene assigned.
- b0777_mRNA_1 + 14 fmet_tRNA_met + 14 H2O + 14 rib_30_ini + 14 rib_50 -> 14 IF1_inact + 14 IF2-GDP + 14 IF3_inact + 14 H+ + 14 Phosphate + rib_ini_b0777_14. tl_ini_b0777_14_rib, no gene assigned.
- b0777_mRNA_1 + fmet_tRNA_met + H2O + rib_30_ini + rib_50 -> IF1_inact + IF2-GDP + IF3_inact + H+ + Phosphate + rib_ini_b0777_1. tl_ini_b0777_1_rib, no gene assigned.
- b0777_mRNA_1 + 7 fmet_tRNA_met + 7 H2O + 7 rib_30_ini + 7 rib_50 -> 7 IF1_inact + 7 IF2-GDP + 7 IF3_inact + 7 H+ + 7 Phosphate + rib_ini_b0777_7. tl_ini_b0777_7_rib, no gene assigned.
- b0778_mRNA -> b0778_mRNA_1. b0778_mRNA_CONV, no gene assigned.
- b0778_mRNA_1 + 13 fmet_tRNA_met + 13 H2O + 13 rib_30_ini + 13 rib_50 -> 13 IF1_inact + 13 IF2-GDP + 13 IF3_inact + 13 H+ + 13 Phosphate + rib_ini_b0778_13. tl_ini_b0778_13_rib, no gene assigned.
- b0778_mRNA_1 + fmet_tRNA_met + H2O + rib_30_ini + rib_50 -> IF1_inact + IF2-GDP + IF3_inact + H+ + Phosphate + rib_ini_b0778_1. tl_ini_b0778_1_rib, no gene assigned.
- b0778_mRNA_1 + 6 fmet_tRNA_met + 6 H2O + 6 rib_30_ini + 6 rib_50 -> 6 IF1_inact + 6 IF2-GDP + 6 IF3_inact + 6 H+ + 6 Phosphate + rib_ini_b0778_6. tl_ini_b0778_6_rib, no gene assigned.
- TU00120_DNA_neu -> TU00120_DNA_act. TU00120_DNA_act_bind, no gene assigned.
- RNAP_70 + TU00120_DNA_act + 5 ATP C10H12N5O13P3 + CTP C9H12N3O14P3 + 4 GTP C10H12N5O14P3 + 6 UTP C9H11N2O15P3 -> RpoD_mono_inact + 15 Diphosphate + transcr_ini_TU00120_cplx. tscr_ini_TU00120, no gene assigned.
- GreA_mono + GreB_mono + Mfd_mono + NusA_mono + NusG_mono + Rho_hexa + RpoZ_mono + transcr_ini_TU00120_cplx <-> transcr_elo_TU00120_cplx. tscr_elo_TU00120_ini_rho_dep, no gene assigned.